AGORA2 Campylobacter jejuni subsp jejuni 84 25: ROS detoxification
Organism: Campylobacter jejuni subsp jejuni 84 25
3 reactions and 9 genes.

reaction | equation | compartment | EC | gene rule | PMID
SPODM: Superoxide Dismutase | 2 proton + 2 superoxide → Hydrogen peroxide + O2 | cytosol | 1.15.1.1 | CJJ8425_RS01980 or WP_002858676.1 | -
THIORDXi: hydrogen peroxide reductase (thioredoxin) | Hydrogen peroxide + Reduced thioredoxin → 2 Water + Oxidized thioredoxin | cytosol | 1.11.1.7 | CJJ8425_RS02090 or WP_002851157.1 or WP_002858112.1 or WP_002851267.1 or WP_002852711.1 | -
r0010: Hydrogen-Peroxide:Hydrogen-Peroxide Oxidoreductase Ec:1.11.1.6 | 2 Hydrogen peroxide → 2 Water + O2 | cytosol | 1.11.1.6 | (CJJ8425_RS06975 or WP_002856117.1) or (WP_002856117.1 or CJJ8425_RS06975) | -